Pathway: Mismatch repair - Streptomyces sp. Go40/10
KEGG pathway stgo03430
Organism: Streptomyces sp. Go40/10 (Prokaryotes > Bacteria > Actinomycetota > Streptomyces)
Genes are placed on KEGG's reference pathway by orthology. The organism may not use every step.
Only part of this genome's gene assignments is listed here.
Class: Genetic Information Processing > Replication and repair

DNA mismatch repair (MMR) is a highly conserved biological pathway that plays a key role in maintaining genomic stability. MMR corrects DNA mismatches generated during DNA replication, thereby preventing mutations from becoming permanent in dividing cells. MMR also suppresses homologous recombination and was recently shown to play a role in DNA damage signaling. Defects in MMR are associated with genome-wide instability, predisposition to certain types of cancer including HNPCC, resistance to certain chemotherapeutic agents, and abnormalities in meiosis and sterility in mammalian systems. The Escherichia coli MMR pathway has been extensively studied and is well characterized. In E. coli, the mismatch-activated MutS-MutL-ATP complex licenses MutH to incise the nearest unmethylated GATC sequence. UvrD and an exonuclease generate a gap. This gap is filled by pol III and DNA ligase. The GATC sites are then methylated by Dam. Several human MMR proteins have been identified based on their homology to E. coli MMR proteins. These include human homologs of MutS and MutL. Although E. coli MutS and MutL proteins are homodimers, human MutS and MutL homologs are heterodimers. The role of hemimethylated dGATC sites as a signal for strand discrimination is not conserved from E. coli to human. Human MMR is presumed to be nick-directed in vivo, and is thought to discriminate daughter and template strands using a strand-specific nick.

Genes:
- ligA (KBP30_13480): NAD-dependent DNA ligase LigA [K01972; EC 6.5.1.2]
- dnaE (KBP30_29415): DNA polymerase III subunit alpha [K02337; EC 2.7.7.7]
- dnaN (KBP30_20850): DNA polymerase III subunit beta [K02338; EC 2.7.7.7]
- xseA (KBP30_15880): exodeoxyribonuclease VII large subunit [K03601; EC 3.1.11.6]
- KBP30_15285: ATP-dependent DNA helicase UvrD2 [K03657; EC 5.6.2.4]
- pcrA (KBP30_17040): DNA helicase PcrA [K03657; EC 5.6.2.4]
